# Cardiolipin Biosynthesis CL(18:1(11Z)/18:3(6Z,9Z,12Z)/20:3(8Z,11Z,14Z)/20:4(5Z,8Z,11Z,14Z)) (SMP0085159, PW086177)

Organism: Caenorhabditis elegans
Category: Metabolic

## Summary
Cardiolipin (CL) is an important component of the inner mitochondrial membrane where it constitutes about 20% of the total lipid composition. It is essential for the optimal function of numerous enzymes that are involved in mitochondrial energy metabolism (Wikipedia). Cardiolipin biosynthesis occurs mainly in the mitochondria, but there also exists an alternative synthesis route for CDP-diacylglycerol that takes place in the endoplasmic reticulum. This second route may supplement this pathway. All membrane-localized enzymes are coloured dark green in the image. First, dihydroxyacetone phosphate (or glycerone phosphate) from glycolysis is used by the cytosolic enzyme glycerol-3-phosphate dehydrogenase [NAD(+)] to synthesize sn-glycerol 3-phosphate. Second, the mitochondrial outer membrane enzyme glycerol-3-phosphate acyltransferase esterifies an acyl-group to the sn-1 position of sn-glycerol 3-phosphate to form 1-acyl-sn-glycerol 3-phosphate (lysophosphatidic acid or LPA). Third, the enzyme 1-acyl-sn-glycerol-3-phosphate acyltransferase converts LPA into phosphatidic acid (PA or 1,2-diacyl-sn-glycerol 3-phosphate) by esterifying an acyl-group to the sn-2 position of the glycerol backbone. PA is then transferred to the inner mitochondrial membrane to continue cardiolipin synthesis. Fourth, magnesium-dependent phosphatidate cytidylyltransferase catalyzes the conversion of PA into CDP-diacylglycerol. Fifth, CDP-diacylglycerol--glycerol-3-phosphate 3-phosphatidyltransferase synthesizes phosphatidylglycerophosphate (PGP). Sixth, phosphatidylglycerophosphatase and protein-tyrosine phosphatase dephosphorylates PGP to form phosphatidylglycerol (PG). Last, cardiolipin synthase catalyzes the synthesis of cardiolipin by transferring a phosphatidyl group from a second CDP-diacylglycerol to PG.

## Proteins
Probable glycerol-3-phosphate dehydrogenase 2 (gpdh-2, P34517); Probable cardiolipin synthase (CMP-forming) (crls-1, O01916); Uncharacterized protein (F13D11.3, Q19388); CDP-diacylglycerol--glycerol-3-phosphate 3-phosphatidyltransferase (pgs-1, Q9BL79); Phosphatidate cytidylyltransferase (cdgs-1, P53439); Putative 1-acyl-sn-glycerol-3-phosphate acyltransferase acl-1 (acl-1, Q93841); Probable glycerol-3-phosphate acyltransferase, mitochondrial (acl-6, Q22949)

## Metabolites
CDP-DG(18:1(11Z)/18:3(6Z,9Z,12Z)); CDP-DG(20:3(8Z,11Z,14Z)/20:4(5Z,8Z,11Z,14Z)); CL(18:1(11Z)/18:3(6Z,9Z,12Z)/20:3(8Z,11Z,14Z)/20:4(5Z,8Z,11Z,14Z)); Coenzyme A; Cytidine monophosphate; Cytidine triphosphate; Dihydroxyacetone phosphate; Glycerol 3-phosphate; Hydrogen Ion; LPA(18:1(11Z)/0:0); NAD; NADH; PA(18:1(11Z)/18:3(6Z,9Z,12Z)); PG(18:1(11Z)/18:3(6Z,9Z,12Z)); PGP(18:1(11Z)/18:3(6Z,9Z,12Z)); Phosphate; Pyrophosphate; Water; cis-Vaccenoyl-CoA; gamma-Linolenoyl-CoA

## Reactions
1. NADH + Dihydroxyacetone phosphate + Hydrogen Ion => NAD + Glycerol 3-phosphate; catalysed by Glycerol-3-phosphate dehydrogenase [NAD(+)], cytoplasmic (gpdh-2)
2. Glycerol 3-phosphate + cis-Vaccenoyl-CoA => Coenzyme A + LPA(18:1(11Z)/0:0); catalysed by Probable glycerol-3-phosphate acyltransferase, mitochondrial (acl-6)
3. gamma-Linolenoyl-CoA + LPA(18:1(11Z)/0:0) => Coenzyme A + PA(18:1(11Z)/18:3(6Z,9Z,12Z)); catalysed by Putative 1-acyl-sn-glycerol-3-phosphate acyltransferase acl-1 (acl-1)
4. Transport: PA(18:1(11Z)/18:3(6Z,9Z,12Z)) [Mitochondrial Outer Membrane] => PA(18:1(11Z)/18:3(6Z,9Z,12Z)) [Mitochondrial Inner Membrane]
5. PA(18:1(11Z)/18:3(6Z,9Z,12Z)) + Cytidine triphosphate => Pyrophosphate + CDP-DG(18:1(11Z)/18:3(6Z,9Z,12Z)); catalysed by Phosphatidate cytidylyltransferase (cdgs-1); EC 2.7.7.41
6. CDP-DG(18:1(11Z)/18:3(6Z,9Z,12Z)) + Glycerol 3-phosphate => PGP(18:1(11Z)/18:3(6Z,9Z,12Z)) + Cytidine monophosphate; catalysed by CDP-diacylglycerol--glycerol-3-phosphate 3-phosphatidyltransferase (pgs-1); EC 2.7.8.5
7. PGP(18:1(11Z)/18:3(6Z,9Z,12Z)) + Water => PG(18:1(11Z)/18:3(6Z,9Z,12Z)) + Phosphate; catalysed by Uncharacterized protein (F13D11.3)
8. CDP-DG(20:3(8Z,11Z,14Z)/20:4(5Z,8Z,11Z,14Z)) + PG(18:1(11Z)/18:3(6Z,9Z,12Z)) => Cytidine monophosphate + CL(18:1(11Z)/18:3(6Z,9Z,12Z)/20:3(8Z,11Z,14Z)/20:4(5Z,8Z,11Z,14Z)); catalysed by Probable cardiolipin synthase (CMP-forming) (crls-1)

## Linked pathways
Glycolysis via Dihydroxyacetone phosphate